A KEGG organism pathway
Organism: Brucella suis ZW043 (Prokaryotes > Bacteria > Alphaproteobacteria > Brucella) (part 2 of 7)
Projected from a reference pathway through KEGG orthologs, so not all of it need apply to this organism.

## Reaction sequence 9
(6) D-Glyceraldehyde 3-phosphate <=> Glycerone phosphate (R01015, EC 5.3.1.1). Catalysed by triosephosphate isomerase (TIM): IY71_05655.
(7) Glycerone phosphate + D-Glyceraldehyde 3-phosphate <=> D-Fructose 1,6-bisphosphate. D-Fructose 1,6-bisphosphate <=> Glycerone phosphate + D-Glyceraldehyde 3-phosphate (R01068, EC 4.1.2.13). Catalysed by fructose-bisphosphate aldolase, class II: IY71_15350.
(8) D-Fructose 1,6-bisphosphate <=> D-Fructose 6-phosphate. D-Fructose 1,6-bisphosphate + H2O <=> D-Fructose 6-phosphate + Orthophosphate (R00762, EC 3.1.3.11). Catalysed by fructose-1,6-bisphosphatase I: IY71_15355; fructose-1,6-bisphosphatase II / sedoheptulose-1,7-bisphosphatase: glpX (IY71_06305).

## Reaction sequence 10
(1) GTP <=> Formamidopyrimidine nucleoside triphosphate. Reaction R00428 (IY71_05340), as in step 1 of reaction sequence 3.
(2) Formamidopyrimidine nucleoside triphosphate <=> 2,5-Diaminopyrimidine nucleoside triphosphate. Reaction R05046 (IY71_05340), as in step 2 of reaction sequence 3.
(3) 2,5-Diaminopyrimidine nucleoside triphosphate <=> 2,5-Diamino-6-(5'-triphosphoryl-3',4'-trihydroxy-2'-oxopentyl)-amino-4-oxopyrimidine. Reaction R05048 (IY71_05340), as in step 3 of reaction sequence 3.
(4) 2,5-Diamino-6-(5'-triphosphoryl-3',4'-trihydroxy-2'-oxopentyl)-amino-4-oxopyrimidine <=> 7,8-Dihydroneopterin 3'-triphosphate. Reaction R04639 (IY71_05340), as in step 4 of reaction sequence 3.
(5) 7,8-Dihydroneopterin 3'-triphosphate <=> 6-Carboxy-5,6,7,8-tetrahydropterin. 7,8-Dihydroneopterin 3'-triphosphate + H2O <=> 6-Carboxy-5,6,7,8-tetrahydropterin + Acetaldehyde + Triphosphate (R09959, EC 4.1.2.50). Catalysed by 6-pyruvoyltetrahydropterin/6-carboxytetrahydropterin synthase: IY71_09675.
(6) 6-Carboxy-5,6,7,8-tetrahydropterin <=> 7-Carboxy-7-carbaguanine. 6-Carboxy-5,6,7,8-tetrahydropterin <=> 7-Carboxy-7-carbaguanine + Ammonia (R10002, EC 4.3.99.3). Catalysed by 7-carboxy-7-deazaguanine synthase: IY71_09680.
(7) 7-Carboxy-7-carbaguanine <=> 7-Cyano-7-carbaguanine. 2 ATP + Ammonia + 7-Carboxy-7-carbaguanine <=> 2 AMP + 2 Diphosphate + 7-Cyano-7-carbaguanine (R09978, EC 6.3.4.20). Catalysed by 7-cyano-7-deazaguanine synthase: IY71_09670.
(8) 7-Cyano-7-carbaguanine <=> 7-Aminomethyl-7-carbaguanine. 7-Aminomethyl-7-carbaguanine + 2 NADP+ <=> 7-Cyano-7-carbaguanine + 2 NADPH + 2 H+ (R07605, EC 1.7.1.13). Catalysed by 7-cyano-7-deazaguanine reductase: IY71_05865.

## Reaction sequence 11
(1) Phosphoenolpyruvate + D-Erythrose 4-phosphate <=> 2-Dehydro-3-deoxy-D-arabino-heptonate 7-phosphate. Phosphoenolpyruvate + D-Erythrose 4-phosphate + H2O <=> 2-Dehydro-3-deoxy-D-arabino-heptonate 7-phosphate + Orthophosphate (R01826, EC 2.5.1.54). Catalysed by 3-deoxy-7-phosphoheptulonate synthase: IY71_05030.
(2) 2-Dehydro-3-deoxy-D-arabino-heptonate 7-phosphate <=> 3-Dehydroquinate. 2-Dehydro-3-deoxy-D-arabino-heptonate 7-phosphate <=> 3-Dehydroquinate + Orthophosphate (R03083, EC 4.2.3.4). Catalysed by 3-dehydroquinate synthase: IY71_10250.
(3) 3-Dehydroquinate <=> 3-Dehydroshikimate. 3-Dehydroquinate <=> 3-Dehydroshikimate + H2O (R03084, EC 4.2.1.10). Catalysed by 3-dehydroquinate dehydratase II: IY71_04530, IY71_12540.
(4) 3-Dehydroshikimate <=> Shikimate. Shikimate + NADP+ <=> 3-Dehydroshikimate + NADPH + H+ (R02413, EC 1.1.1.25). Catalysed by shikimate dehydrogenase: IY71_10455.
(5) Shikimate <=> Shikimate 3-phosphate. ATP + Shikimate <=> ADP + Shikimate 3-phosphate (R02412, EC 2.7.1.71). Catalysed by shikimate kinase: IY71_10255.
(6) Shikimate 3-phosphate <=> 5-O-(1-Carboxyvinyl)-3-phosphoshikimate. Phosphoenolpyruvate + Shikimate 3-phosphate <=> Orthophosphate + 5-O-(1-Carboxyvinyl)-3-phosphoshikimate (R03460, EC 2.5.1.19). Catalysed by 3-phosphoshikimate 1-carboxyvinyltransferase: IY71_11140.
(7) 5-O-(1-Carboxyvinyl)-3-phosphoshikimate <=> Chorismate. 5-O-(1-Carboxyvinyl)-3-phosphoshikimate <=> Chorismate + Orthophosphate (R01714, EC 4.2.3.5). Catalysed by chorismate synthase: IY71_02190.

## Reaction sequence 12
(1) D-Fructose 6-phosphate <=> D-Glucosamine 6-phosphate. L-Glutamine + D-Fructose 6-phosphate <=> L-Glutamate + D-Glucosamine 6-phosphate (R00768, EC 2.6.1.16). Catalysed by glutamine---fructose-6-phosphate transaminase (isomerizing): IY71_00690, IY71_13980, IY71_15545.
(2) D-Glucosamine 6-phosphate <=> alpha-D-Glucosamine 1-phosphate. alpha-D-Glucosamine 1-phosphate <=> D-Glucosamine 6-phosphate (R02060, EC 5.4.2.10). Catalysed by phosphoglucosamine mutase: glmM (IY71_08335).
(3) alpha-D-Glucosamine 1-phosphate <=> N-Acetyl-alpha-D-glucosamine 1-phosphate. Acetyl-CoA + alpha-D-Glucosamine 1-phosphate <=> CoA + N-Acetyl-alpha-D-glucosamine 1-phosphate (R05332, EC 2.3.1.157). Catalysed by bifunctional UDP-N-acetylglucosamine pyrophosphorylase / glucosamine-1-phosphate N-acetyltransferase: glmU (IY71_00685), glmU (IY71_13985).
(4) N-Acetyl-alpha-D-glucosamine 1-phosphate <=> UDP-N-acetyl-alpha-D-glucosamine. UTP + N-Acetyl-alpha-D-glucosamine 1-phosphate <=> Diphosphate + UDP-N-acetyl-alpha-D-glucosamine (R00416, EC 2.7.7.23). Catalysed by bifunctional UDP-N-acetylglucosamine pyrophosphorylase / glucosamine-1-phosphate N-acetyltransferase: glmU.
(5) UDP-N-acetyl-alpha-D-glucosamine <=> UDP-N-acetyl-3-(1-carboxyvinyl)-D-glucosamine. Phosphoenolpyruvate + UDP-N-acetyl-alpha-D-glucosamine <=> UDP-N-acetyl-3-(1-carboxyvinyl)-D-glucosamine + Orthophosphate (R00660, EC 2.5.1.7). Catalysed by UDP-N-acetylglucosamine 1-carboxyvinyltransferase: IY71_01395.
(6) UDP-N-acetyl-3-(1-carboxyvinyl)-D-glucosamine <=> UDP-N-acetylmuramate. UDP-N-acetylmuramate + NAD+ <=> UDP-N-acetyl-3-(1-carboxyvinyl)-D-glucosamine + NADH + H+ (R03191, EC 1.3.1.98). Catalysed by UDP-N-acetylmuramate dehydrogenase: IY71_07040. Alternatively: UDP-N-acetylmuramate + NADP+ <=> UDP-N-acetyl-3-(1-carboxyvinyl)-D-glucosamine + NADPH + H+ (R03192, EC 1.3.1.98). Catalysed by UDP-N-acetylmuramate dehydrogenase: IY71_07040.

## Reaction sequence 13
(1) Chorismate <=> Anthranilate. Chorismate + Ammonia <=> Anthranilate + Pyruvate + H2O (R00985, EC 4.1.3.27). Catalysed by anthranilate synthase: IY71_07690. Alternatively: Chorismate + L-Glutamine <=> Anthranilate + Pyruvate + L-Glutamate (R00986, EC 4.1.3.27). Catalysed by anthranilate synthase: IY71_07690.
(2) Anthranilate <=> N-(5-Phospho-D-ribosyl)anthranilate. N-(5-Phospho-D-ribosyl)anthranilate + Diphosphate <=> Anthranilate + 5-Phospho-alpha-D-ribose 1-diphosphate (R01073, EC 2.4.2.18). Catalysed by anthranilate phosphoribosyltransferase: IY71_05665.
(3) N-(5-Phospho-D-ribosyl)anthranilate <=> 1-(2-Carboxyphenylamino)-1-deoxy-D-ribulose 5-phosphate (R03509, EC 5.3.1.24). Catalysed by phosphoribosylanthranilate isomerase: IY71_10650.
(4) 1-(2-Carboxyphenylamino)-1-deoxy-D-ribulose 5-phosphate <=> Indoleglycerol phosphate. 1-(2-Carboxyphenylamino)-1-deoxy-D-ribulose 5-phosphate <=> Indoleglycerol phosphate + CO2 + H2O (R03508, EC 4.1.1.48). Catalysed by indole-3-glycerol phosphate synthase: IY71_05670.
(5) Indoleglycerol phosphate <=> L-Tryptophan. L-Serine + Indoleglycerol phosphate <=> L-Tryptophan + D-Glyceraldehyde 3-phosphate + H2O (R02722, EC 4.2.1.20). Catalysed by tryptophan synthase alpha chain: trpA (IY71_10635); tryptophan synthase beta chain: IY71_10645.

## Reaction sequence 14
(1) Uracil <=> 5,6-Dihydrouracil. 5,6-Dihydrouracil + NAD+ <=> Uracil + NADH + H+ (R00977, EC 1.3.1.1). Catalysed by dihydropyrimidine dehydrogenase (NAD+) subunit PreT: IY71_01525; dihydropyrimidine dehydrogenase (NAD+) subunit PreA: IY71_01520.
(2) 5,6-Dihydrouracil <=> 3-Ureidopropionate. 5,6-Dihydrouracil + H2O <=> 3-Ureidopropionate (R02269, EC 3.5.2.2). Catalysed by dihydropyrimidinase: IY71_01500.
(3) 3-Ureidopropionate <=> beta-Alanine. 3-Ureidopropionate + H2O <=> beta-Alanine + CO2 + Ammonia (R00905, EC 3.5.1.6). Catalysed by beta-ureidopropionase / N-carbamoyl-L-amino-acid hydrolase: IY71_01505.
(4) New starting compound: Thymine <=> (R)-5,6-Dihydrothymine. (R)-5,6-Dihydrothymine + NAD+ <=> Thymine + NADH + H+ (R11026, EC 1.3.1.1). Catalysed by dihydropyrimidine dehydrogenase (NAD+) subunit PreT: IY71_01525; dihydropyrimidine dehydrogenase (NAD+) subunit PreA: IY71_01520.
(5) (R)-5,6-Dihydrothymine <=> (R)-3-Ureidoisobutyrate. (R)-5,6-Dihydrothymine + H2O <=> (R)-3-Ureidoisobutyrate (R03055, EC 3.5.2.2). Catalysed by dihydropyrimidinase: IY71_01500.
(6) (R)-3-Ureidoisobutyrate <=> (R)-3-Amino-2-methylpropanoate. (R)-3-Ureidoisobutyrate + H2O <=> (R)-3-Amino-2-methylpropanoate + CO2 + Ammonia (R04666, EC 3.5.1.6). Catalysed by beta-ureidopropionase / N-carbamoyl-L-amino-acid hydrolase: IY71_01505.

## Reaction sequence 15
(1) L-Aspartate <=> 4-Phospho-L-aspartate. Reaction R00480 (IY71_09185), as in step 1 of reaction sequence 7.
(2) 4-Phospho-L-aspartate <=> L-Aspartate 4-semialdehyde. Reaction R02291 (IY71_15420), as in step 2 of reaction sequence 7.
(3) L-Aspartate 4-semialdehyde <=> L-Homoserine. L-Homoserine + NAD+ <=> L-Aspartate 4-semialdehyde + NADH + H+ (R01773, EC 1.1.1.3). Catalysed by homoserine dehydrogenase: IY71_06310. Alternatively: L-Homoserine + NADP+ <=> L-Aspartate 4-semialdehyde + NADPH + H+ (R01775, EC 1.1.1.3). Catalysed by homoserine dehydrogenase: IY71_06310.
(4) L-Homoserine <=> O-Phospho-L-homoserine. ATP + L-Homoserine <=> ADP + O-Phospho-L-homoserine (R01771, EC 2.7.1.39). Catalysed by homoserine kinase type II: IY71_02425.
(5) O-Phospho-L-homoserine <=> L-Threonine. O-Phospho-L-homoserine + H2O <=> L-Threonine + Orthophosphate (R01466, EC 4.2.3.1). Catalysed by threonine synthase: IY71_02465.

## Reaction sequence 16
(1) UDP <=> dUDP. Reaction R02018 (IY71_05175, IY71_12670, IY71_12675), as in step 7 of reaction sequence 8.
(2) dUDP <=> dUTP. Reaction R02331 (ndk), as in step 8 of reaction sequence 8.
(3) dUTP <=> dUMP. dUTP + H2O <=> dUMP + Diphosphate (R02100, EC 3.6.1.23). Catalysed by dUTP diphosphatase: IY71_08260.
(4) dUMP <=> dTMP. dUMP + 5,10-Methylenetetrahydrofolate <=> Dihydrofolate + dTMP (R02101, EC 2.1.1.45). Catalysed by thymidylate synthase: IY71_06900.
(5) dTMP <=> dTDP. ATP + dTMP <=> ADP + dTDP (R02094, EC 2.7.4.9). Catalysed by dTMP kinase: IY71_04935.
(6) dTDP <=> dTTP. ATP + dTDP <=> ADP + dTTP (R02093, EC 2.7.4.6). Catalysed by nucleoside-diphosphate kinase: ndk.

## Reaction sequence 17 (genes listed for only part of it)
(1) AMP <=> IMP. Reaction R00181. No gene is listed for this step.
(2) IMP <=> Inosine. IMP + H2O <=> Inosine + Orthophosphate (R01126, EC 3.1.3.5). Catalysed by 5'/3'-nucleotidase: IY71_04415.
(3) From the substrate of step 1: AMP <=> Adenosine. AMP + H2O <=> Adenosine + Orthophosphate (R00183, EC 3.1.3.5). Catalysed by 5'/3'-nucleotidase: IY71_04415.
(4) Adenosine <=> Inosine. Adenosine + H2O <=> Inosine + Ammonia (R01560, EC 3.5.4.4). Catalysed by purine-nucleoside/S-methyl-5'-thioadenosine phosphorylase / adenosine deaminase: IY71_07505.
(5) Inosine <=> Hypoxanthine. Inosine + Orthophosphate <=> Hypoxanthine + alpha-D-Ribose 1-phosphate (R01863, EC 2.4.2.1). Catalysed by purine-nucleoside/S-methyl-5'-thioadenosine phosphorylase / adenosine deaminase: IY71_07505.
(6) Hypoxanthine <=> Xanthine. Hypoxanthine + NAD+ + H2O <=> Xanthine + NADH + H+ (R01768, EC 1.17.1.4). Catalysed by xanthine dehydrogenase small subunit: IY71_01835; xanthine dehydrogenase large subunit: IY71_01840.
(7) Xanthine <=> Urate. Xanthine + NAD+ + H2O <=> Urate + NADH + H+ (R02103, EC 1.17.1.4). Catalysed by xanthine dehydrogenase small subunit: IY71_01835; xanthine dehydrogenase large subunit: IY71_01840.

## Reaction sequence 18
(1) L-Glutamate <=> N-Acetyl-L-glutamate. Acetyl-CoA + L-Glutamate <=> CoA + N-Acetyl-L-glutamate (R00259, EC 2.3.1.1). Catalysed by glutamate N-acetyltransferase / amino-acid N-acetyltransferase: IY71_09515.
(2) N-Acetyl-L-glutamate <=> N-Acetyl-L-glutamate 5-phosphate. ATP + N-Acetyl-L-glutamate <=> ADP + N-Acetyl-L-glutamate 5-phosphate (R02649, EC 2.7.2.8). Catalysed by acetylglutamate kinase: IY71_16120.
(3) N-Acetyl-L-glutamate 5-phosphate <=> N-Acetyl-L-glutamate 5-semialdehyde. N-Acetyl-L-glutamate 5-semialdehyde + Orthophosphate + NADP+ <=> N-Acetyl-L-glutamate 5-phosphate + NADPH + H+ (R03443, EC 1.2.1.38). Catalysed by N-acetyl-gamma-glutamyl-phosphate reductase: IY71_03940.
(4) N-Acetyl-L-glutamate 5-semialdehyde <=> N-Acetylornithine. N-Acetylornithine + 2-Oxoglutarate <=> N-Acetyl-L-glutamate 5-semialdehyde + L-Glutamate (R02283, EC 2.6.1.11). Catalysed by acetylornithine/N-succinyldiaminopimelate aminotransferase: IY71_01610.
(5) N-Acetylornithine <=> L-Ornithine. N-Acetylornithine + L-Glutamate <=> L-Ornithine + N-Acetyl-L-glutamate (R02282, EC 2.3.1.35). Catalysed by glutamate N-acetyltransferase / amino-acid N-acetyltransferase: IY71_09515.

## Reaction sequence 19
(1) IMP <=> Xanthosine 5'-phosphate. IMP + NAD+ + H2O <=> Xanthosine 5'-phosphate + NADH + H+ (R01130, EC 1.1.1.205). Catalysed by IMP dehydrogenase: IY71_12820.
(2) Xanthosine 5'-phosphate <=> GMP. ATP + Xanthosine 5'-phosphate + Ammonia <=> AMP + Diphosphate + GMP (R01230, EC 6.3.5.2). Catalysed by GMP synthase (glutamine-hydrolysing): guaA (IY71_12865). Alternatively: ATP + Xanthosine 5'-phosphate + L-Glutamine + H2O <=> AMP + Diphosphate + GMP + L-Glutamate (R01231, EC 6.3.5.2). Catalysed by GMP synthase (glutamine-hydrolysing): guaA.
(3) GMP <=> GDP. ATP + GMP <=> ADP + GDP (R00332, EC 2.7.4.8). Catalysed by guanylate kinase: IY71_02365.
(4) GDP <=> GTP. ATP + GDP <=> ADP + GTP (R00330, EC 2.7.4.6). Catalysed by nucleoside-diphosphate kinase: ndk.

## Reaction sequence 20
(1) UMP <=> UDP. ATP + UMP <=> ADP + UDP (R00158, EC 2.7.4.22). Catalysed by uridylate kinase: pyrH (IY71_05755).
(2) UDP <=> UTP. ATP + UDP <=> ADP + UTP (R00156, EC 2.7.4.6). Catalysed by nucleoside-diphosphate kinase: ndk.
(3) UTP <=> CTP. ATP + UTP + Ammonia <=> ADP + Orthophosphate + CTP (R00571, EC 6.3.4.2). Catalysed by CTP synthase: IY71_05640. Alternatively: ATP + UTP + L-Glutamine + H2O <=> ADP + Orthophosphate + CTP + L-Glutamate (R00573, EC 6.3.4.2). Catalysed by CTP synthase: IY71_05640.
(4) CTP <=> CDP. ATP + CDP <=> ADP + CTP (R00570, EC 2.7.4.6). Catalysed by nucleoside-diphosphate kinase: ndk.

## Reaction sequence 21
(1) D-Glucuronate <=> D-Fructuronate (R01482, EC 5.3.1.12). Catalysed by glucuronate isomerase: IY71_15075.
(2) D-Fructuronate <=> D-Mannonate. D-Mannonate + NAD+ <=> D-Fructuronate + NADH + H+ (R02454, EC 1.1.1.57). Catalysed by fructuronate reductase: IY71_15065.
(3) D-Mannonate <=> 2-Dehydro-3-deoxy-D-gluconate. D-Mannonate <=> 2-Dehydro-3-deoxy-D-gluconate + H2O (R05606, EC 4.2.1.8). Catalysed by mannonate dehydratase: IY71_15085.
(4) 2-Dehydro-3-deoxy-D-gluconate <=> 2-Dehydro-3-deoxy-6-phospho-D-gluconate. ATP + 2-Dehydro-3-deoxy-D-gluconate <=> ADP + 2-Dehydro-3-deoxy-6-phospho-D-gluconate (R01541, EC 2.7.1.45). Catalysed by 2-dehydro-3-deoxygluconokinase: IY71_04280.
(5) 2-Dehydro-3-deoxy-6-phospho-D-gluconate <=> Pyruvate + D-Glyceraldehyde 3-phosphate. 2-Dehydro-3-deoxy-6-phospho-D-gluconate <=> D-Glyceraldehyde 3-phosphate + Pyruvate (R05605, EC 4.1.2.14). Catalysed by 2-dehydro-3-deoxyphosphogluconate aldolase / (4S)-4-hydroxy-2-oxoglutarate aldolase: IY71_11525.

## Reaction sequence 22
(1) L-Histidine <=> Urocanate. L-Histidine <=> Urocanate + Ammonia (R01168, EC 4.3.1.3). Catalysed by histidine ammonia-lyase: IY71_15640.
(2) Urocanate <=> 4-Imidazolone-5-propanoate. 4-Imidazolone-5-propanoate <=> Urocanate + H2O (R02914, EC 4.2.1.49). Catalysed by urocanate hydratase: IY71_15650.
(3) 4-Imidazolone-5-propanoate <=> N-Formimino-L-glutamate. 4-Imidazolone-5-propanoate + H2O <=> N-Formimino-L-glutamate (R02288, EC 3.5.2.7). Catalysed by imidazolonepropionase: IY71_15635.
(4) N-Formimino-L-glutamate <=> N-Formyl-L-glutamate. N-Formimino-L-glutamate + H2O <=> N-Formyl-L-glutamate + Ammonia (R02286, EC 3.5.3.13). Catalysed by formimidoylglutamate deiminase: IY71_15625.
(5) N-Formyl-L-glutamate <=> L-Glutamate. N-Formyl-L-glutamate + H2O <=> Formate + L-Glutamate (R00525, EC 3.5.1.68). Catalysed by N-formylglutamate deformylase: IY71_15645.

## Reaction sequence 23
(1) Pantothenate <=> D-4'-Phosphopantothenate. ATP + Pantothenate <=> ADP + D-4'-Phosphopantothenate (R03018, EC 2.7.1.33). Catalysed by type I pantothenate kinase: IY71_10550.
(2) D-4'-Phosphopantothenate <=> (R)-4'-Phosphopantothenoyl-L-cysteine. CTP + D-4'-Phosphopantothenate + L-Cysteine <=> CMP + Diphosphate + (R)-4'-Phosphopantothenoyl-L-cysteine (R04231, EC 6.3.2.5). Catalysed by phosphopantothenoylcysteine decarboxylase / phosphopantothenate---cysteine ligase: IY71_16310.
(3) (R)-4'-Phosphopantothenoyl-L-cysteine <=> Pantetheine 4'-phosphate. (R)-4'-Phosphopantothenoyl-L-cysteine <=> Pantetheine 4'-phosphate + CO2 (R03269, EC 4.1.1.36). Catalysed by phosphopantothenoylcysteine decarboxylase / phosphopantothenate---cysteine ligase: IY71_16310.
(4) Pantetheine 4'-phosphate <=> Dephospho-CoA. ATP + Pantetheine 4'-phosphate <=> Diphosphate + Dephospho-CoA (R03035, EC 2.7.7.3). Catalysed by pantetheine-phosphate adenylyltransferase: IY71_05465.
(5) Dephospho-CoA <=> CoA. ATP + Dephospho-CoA <=> ADP + CoA (R00130, EC 2.7.1.24). Catalysed by dephospho-CoA kinase: IY71_10460.

## Reaction sequence 24
(1) Pimeloyl-[acyl-carrier protein] <=> 8-Amino-7-oxononanoate. Pimeloyl-[acyl-carrier protein] + L-Alanine <=> 8-Amino-7-oxononanoate + Acyl-carrier protein + CO2 (R10124, EC 2.3.1.47). Catalysed by 8-amino-7-oxononanoate synthase: IY71_13535.
(2) New starting compound: Pimeloyl-CoA <=> 8-Amino-7-oxononanoate. Pimeloyl-CoA + L-Alanine <=> 8-Amino-7-oxononanoate + CoA + CO2 (R03210, EC 2.3.1.47). Catalysed by 8-amino-7-oxononanoate synthase: IY71_13535.
(3) 8-Amino-7-oxononanoate <=> 7,8-Diaminononanoate. S-Adenosyl-L-methionine + 8-Amino-7-oxononanoate <=> S-Adenosyl-4-methylthio-2-oxobutanoate + 7,8-Diaminononanoate (R03231, EC 2.6.1.62). Catalysed by adenosylmethionine---8-amino-7-oxononanoate aminotransferase: IY71_13525.
(4) 7,8-Diaminononanoate <=> Dethiobiotin. ATP + 7,8-Diaminononanoate + CO2 <=> ADP + Orthophosphate + Dethiobiotin (R03182, EC 6.3.3.3). Catalysed by dethiobiotin synthetase: IY71_13530.
(5) Dethiobiotin <=> Biotin. Dethiobiotin + Sulfur donor + 2 S-Adenosyl-L-methionine + 2 e- + 2 H+ <=> Biotin + 2 L-Methionine + 2 5'-Deoxyadenosine (R01078, EC 2.8.1.6). Catalysed by biotin synthase: IY71_13540.

## Reaction sequence 25
(1) GTP <=> (8S)-3',8-Cyclo-7,8-dihydroguanosine 5'-triphosphate. GTP + S-Adenosyl-L-methionine + Reduced acceptor <=> (8S)-3',8-Cyclo-7,8-dihydroguanosine 5'-triphosphate + 5'-Deoxyadenosine + L-Methionine + Acceptor (R09394, EC 4.1.99.22). Catalysed by GTP 3',8-cyclase: IY71_04750.
(2) (8S)-3',8-Cyclo-7,8-dihydroguanosine 5'-triphosphate <=> Precursor Z. (8S)-3',8-Cyclo-7,8-dihydroguanosine 5'-triphosphate + H2O <=> Precursor Z + Diphosphate (R11372, EC 4.6.1.17). Catalysed by cyclic pyranopterin monophosphate synthase: moaC (IY71_05675).
(3) Precursor Z <=> Molybdopterin. Precursor Z + 2 Thiocarboxy-[sulfur-carrier protein] <=> Molybdopterin + 2 Sulfur-carrier protein (R09395, EC 2.8.1.12). Catalysed by molybdopterin synthase catalytic subunit: IY71_03510.
(4) Molybdopterin <=> Adenylated molybdopterin. ATP + Molybdopterin <=> Diphosphate + Adenylated molybdopterin (R09726, EC 2.7.7.75). Catalysed by molybdopterin adenylyltransferase: IY71_13550.
(5) Adenylated molybdopterin <=> Molybdoenzyme molybdenum cofactor. Adenylated molybdopterin + Molybdate <=> Molybdoenzyme molybdenum cofactor + AMP + H2O (R09735, EC 2.10.1.1). Catalysed by molybdopterin molybdotransferase: IY71_05680.

## Reaction sequence 26
(1) D-Fructose 6-phosphate <=> D-Mannose 6-phosphate. D-Mannose 6-phosphate <=> D-Fructose 6-phosphate (R00772, EC 5.3.1.8). Catalysed by mannose-1-phosphate guanylyltransferase / mannose-6-phosphate isomerase: cpsB (IY71_12800).
(2) D-Mannose 6-phosphate <=> D-Mannose 1-phosphate (R01818, EC 5.4.2.8). Catalysed by phosphomannomutase: IY71_02755, IY71_12805.
(3) D-Mannose 1-phosphate <=> GDP-mannose. GTP + D-Mannose 1-phosphate <=> Diphosphate + GDP-mannose (R00885, EC 2.7.7.13). Catalysed by mannose-1-phosphate guanylyltransferase: cpsB (IY71_02760); mannose-1-phosphate guanylyltransferase / mannose-6-phosphate isomerase: cpsB.
(4) GDP-mannose <=> GDP-4-dehydro-6-deoxy-D-mannose. GDP-mannose <=> GDP-4-dehydro-6-deoxy-D-mannose + H2O (R00888, EC 4.2.1.47). Catalysed by GDPmannose 4,6-dehydratase: IY71_02660, IY71_13170.
(5) GDP-4-dehydro-6-deoxy-D-mannose <=> GDP-4-amino-4,6-dideoxy-alpha-D-mannose. GDP-4-amino-4,6-dideoxy-alpha-D-mannose + 2-Oxoglutarate <=> GDP-4-dehydro-6-deoxy-D-mannose + L-Glutamate (R10460, EC 2.6.1.102). Catalysed by perosamine synthetase: IY71_02655.

## Reaction sequence 27
(1) IMP <=> N6-(1,2-Dicarboxyethyl)-AMP. GTP + IMP + L-Aspartate <=> GDP + Orthophosphate + N6-(1,2-Dicarboxyethyl)-AMP (R01135, EC 6.3.4.4). Catalysed by adenylosuccinate synthase: IY71_08300.
(2) N6-(1,2-Dicarboxyethyl)-AMP <=> AMP. N6-(1,2-Dicarboxyethyl)-AMP <=> Fumarate + AMP (R01083, EC 4.3.2.2). Catalysed by adenylosuccinate lyase: IY71_04235.
(3) AMP <=> ADP. ATP + AMP <=> 2 ADP (R00127, EC 2.7.4.3). Catalysed by adenylate kinase: IY71_03645, IY71_06015.
(4) ADP <=> ATP. ATP + NDP <=> ADP + Nucleoside triphosphate (R00331, EC 2.7.4.6). Catalysed by nucleoside-diphosphate kinase: ndk.

## Reaction sequence 28
(1) Sulfate <=> Adenylyl sulfate. ATP + Sulfate <=> Diphosphate + Adenylyl sulfate (R00529, EC 2.7.7.4). Catalysed by bifunctional enzyme CysN/CysC: IY71_01080; sulfate adenylyltransferase subunit 2: IY71_01075.
(2) Adenylyl sulfate <=> 3'-Phosphoadenylyl sulfate. ATP + Adenylyl sulfate <=> ADP + 3'-Phosphoadenylyl sulfate (R00509, EC 2.7.1.25). Catalysed by bifunctional enzyme CysN/CysC: IY71_01080.
(3) 3'-Phosphoadenylyl sulfate <=> Sulfite. Thioredoxin + 3'-Phosphoadenylyl sulfate <=> Thioredoxin disulfide + Sulfite + Adenosine 3',5'-bisphosphate (R02021, EC 1.8.4.8). Catalysed by phosphoadenosine phosphosulfate reductase: IY71_01030.
(4) Sulfite <=> Hydrogen sulfide. Hydrogen sulfide + 3 NADP+ + 3 H2O <=> Sulfite + 3 NADPH + 3 H+ (R00858, EC 1.8.1.2). Catalysed by sulfite reductase (NADPH) flavoprotein alpha-component: IY71_12240; sulfite reductase (NADPH) hemoprotein beta-component: IY71_01025.

## Reaction sequence 29
(1) Glycine + Lipoylprotein <=> [Protein]-S8-aminomethyldihydrolipoyllysine + CO2 (R03425, EC 1.4.4.2). Catalysed by glycine cleavage system P protein (glycine dehydrogenase): IY71_14645.
(2) [Protein]-S8-aminomethyldihydrolipoyllysine + Tetrahydrofolate <=> Dihydrolipoylprotein + 5,10-Methylenetetrahydrofolate + Ammonia (R04125, EC 2.1.2.10). Catalysed by glycine cleavage system T protein (aminomethyltransferase): IY71_14655.
(3) Dihydrolipoylprotein <=> Lipoylprotein. Dihydrolipoylprotein + NAD+ <=> Lipoylprotein + NADH + H+ (R03815, EC 1.8.1.4). Catalysed by dihydrolipoyl dehydrogenase: IY71_05600, IY71_09415, IY71_13685.
(4) From the substrate of step 2: Glycine + Tetrahydrofolate <=> Ammonia + 5,10-Methylenetetrahydrofolate. Glycine + Tetrahydrofolate + NAD+ <=> 5,10-Methylenetetrahydrofolate + Ammonia + CO2 + NADH + H+ (R01221, EC 1.4.1.27). Catalysed by glycine cleavage system P protein (glycine dehydrogenase): IY71_14645; dihydrolipoyl dehydrogenase: IY71_05600, IY71_09415, IY71_13685; glycine cleavage system T protein (aminomethyltransferase): IY71_14655; glycine cleavage system H protein: IY71_14650.

## Reaction sequence 30
(1) 3-Methyl-2-oxobutanoic acid + Acetyl-CoA <=> alpha-Isopropylmalate. alpha-Isopropylmalate + CoA <=> Acetyl-CoA + 3-Methyl-2-oxobutanoic acid + H2O (R01213, EC 2.3.3.13). Catalysed by 2-isopropylmalate synthase: IY71_03430, IY71_07680.
(2) alpha-Isopropylmalate => (2R,3S)-3-Isopropylmalate. alpha-Isopropylmalate <=> 2-Isopropylmaleate + H2O (R03968, EC 4.2.1.33). Catalysed by 3-isopropylmalate/(R)-2-methylmalate dehydratase large subunit: IY71_09350; 3-isopropylmalate/(R)-2-methylmalate dehydratase small subunit: IY71_15400. Then: (2R,3S)-3-Isopropylmalate <=> 2-Isopropylmaleate + H2O (R04001, EC 4.2.1.33). Catalysed by 3-isopropylmalate/(R)-2-methylmalate dehydratase large subunit: IY71_09350; 3-isopropylmalate/(R)-2-methylmalate dehydratase small subunit: IY71_15400.
(3) (2R,3S)-3-Isopropylmalate <=> 4-Methyl-2-oxopentanoate. (2R,3S)-3-Isopropylmalate + NAD+ <=> (2S)-2-Isopropyl-3-oxosuccinate + NADH + H+ (R04426, EC 1.1.1.85). Catalysed by 3-isopropylmalate dehydrogenase: IY71_15440. Then: 4-Methyl-2-oxopentanoate + CO2 <=> (2S)-2-Isopropyl-3-oxosuccinate (R01652). Non-enzymatic.

## Reaction sequence 31 (genes listed for only part of it)
(1) Acetyl-CoA <=> Malonyl-CoA. ATP + Acetyl-CoA + HCO3- <=> ADP + Orthophosphate + Malonyl-CoA (R00742, EC 6.4.1.2). Catalysed by acetyl-CoA carboxylase, biotin carboxylase subunit: IY71_04520, IY71_12550; acetyl-CoA carboxylase carboxyl transferase subunit alpha: IY71_10270; acetyl-CoA carboxylase carboxyl transferase subunit beta: IY71_10630; acetyl-CoA carboxylase biotin carboxyl carrier protein: IY71_04525, IY71_12545.
(2) Malonyl-CoA <=> Malonyl-[acyl-carrier protein]. Malonyl-CoA + Acyl-carrier protein <=> CoA + Malonyl-[acyl-carrier protein] (R01626, EC 2.3.1.39). Catalysed by [acyl-carrier-protein] S-malonyltransferase: IY71_02330.
(3) From the substrate of step 1: Acetyl-CoA <=> Acetyl-[acyl-carrier protein]. Reaction R01624. No gene is listed for this step.
(4) Acetyl-[acyl-carrier protein] + Malonyl-[acyl-carrier protein] <=> Acetoacetyl-[acp]. Reaction R04355 (IY71_10945, IY71_02345, IY71_04255, IY71_04260), as in step 1 of reaction sequence 1.
- Alternative to steps 3-4: Acetyl-CoA + Malonyl-[acyl-carrier protein] <=> Acetoacetyl-[acp]. Acetyl-CoA + Malonyl-[acyl-carrier protein] <=> Acetoacetyl-[acp] + CoA + CO2 (R10707, EC 2.3.1.180). Catalysed by 3-oxoacyl-[acyl-carrier-protein] synthase III: IY71_03885, IY71_13520.

## Reaction sequence 32
(1) Octanoyl-[acp] <=> [Lipoyl-carrier protein E2]-N6-octanoyl-L-lysine. Octanoyl-[acp] + Lipoyl-carrier protein E2 <=> [Lipoyl-carrier protein E2]-N6-octanoyl-L-lysine + Acyl-carrier protein (R12427, EC 2.3.1.181). Catalysed by lipoyl(octanoyl) transferase: IY71_00650, IY71_14020.
(2) [Lipoyl-carrier protein E2]-N6-octanoyl-L-lysine <=> Enzyme N6-(dihydrolipoyl)lysine. [Lipoyl-carrier protein E2]-N6-octanoyl-L-lysine + [Fe-S] cluster scaffold protein carrying a [4Fe-4S]2+ cluster + 2 S-Adenosyl-L-methionine + 2 Reduced [2Fe-2S] ferredoxin + 8 H+ <=> Enzyme N6-(dihydrolipoyl)lysine + [Fe-S] cluster scaffold protein + 2 Hydrogen sulfide + 4 Fe2+ + 2 L-Methionine + 2 5'-Deoxyadenosine + 2 Oxidized [2Fe-2S] ferredoxin (R12423, EC 2.8.1.8). Catalysed by lipoyl synthase: IY71_05590.
(3) From the substrate of step 1: Octanoyl-[acp] <=> [Glycine cleavage system H]-N6-octanoyl-L-lysine. Octanoyl-[acp] + Glycine cleavage system H <=> [Glycine cleavage system H]-N6-octanoyl-L-lysine + Acyl-carrier protein (R12428, EC 2.3.1.181). Catalysed by lipoyl(octanoyl) transferase: IY71_00650, IY71_14020.
(4) [Glycine cleavage system H]-N6-octanoyl-L-lysine <=> Dihydrolipoylprotein. [Glycine cleavage system H]-N6-octanoyl-L-lysine + [Fe-S] cluster scaffold protein carrying a [4Fe-4S]2+ cluster + 2 S-Adenosyl-L-methionine + 2 Reduced [2Fe-2S] ferredoxin + 8 H+ <=> Dihydrolipoylprotein + [Fe-S] cluster scaffold protein + 2 Hydrogen sulfide + 4 Fe2+ + 2 L-Methionine + 2 5'-Deoxyadenosine + 2 Oxidized [2Fe-2S] ferredoxin (R12424, EC 2.8.1.8). Catalysed by lipoyl synthase: IY71_05590.

## Reaction sequence 33
(1) GMP <=> Guanosine. GMP + H2O <=> Guanosine + Orthophosphate (R01227, EC 3.1.3.5). Catalysed by 5'/3'-nucleotidase: IY71_04415.
(2) Guanosine <=> Guanine. Guanosine + Orthophosphate <=> Guanine + alpha-D-Ribose 1-phosphate (R02147, EC 2.4.2.1). Catalysed by purine-nucleoside/S-methyl-5'-thioadenosine phosphorylase / adenosine deaminase: IY71_07505.
(3) Guanine <=> Xanthine. Guanine + H2O <=> Xanthine + Ammonia (R01676, EC 3.5.4.3). Catalysed by guanine deaminase: IY71_01860.
(4) Xanthine <=> Urate. Reaction R02103 (IY71_01835, IY71_01840), as in step 7 of reaction sequence 17.

## Reaction sequence 34
(1) 3-Phospho-D-glycerate <=> 3-Phosphonooxypyruvate. 3-Phospho-D-glycerate + NAD+ <=> 3-Phosphonooxypyruvate + NADH + H+ (R01513, EC 1.1.1.95). Catalysed by D-3-phosphoglycerate dehydrogenase / 2-oxoglutarate reductase: IY71_08310, IY71_13350.
(2) 3-Phosphonooxypyruvate <=> O-Phospho-L-serine. O-Phospho-L-serine + 2-Oxoglutarate <=> 3-Phosphonooxypyruvate + L-Glutamate (R04173, EC 2.6.1.52). Catalysed by phosphoserine aminotransferase: IY71_08320.
(3) O-Phospho-L-serine <=> L-Serine. O-Phospho-L-serine + H2O <=> L-Serine + Orthophosphate (R00582, EC 3.1.3.3). Catalysed by phosphoserine phosphatase: IY71_06865.

## Reaction sequence 35
(1) L-Glutamate <=> L-Glutamyl 5-phosphate. ATP + L-Glutamate <=> ADP + L-Glutamyl 5-phosphate (R00239, EC 2.7.2.11). Catalysed by glutamate 5-kinase: IY71_09040.
(2) L-Glutamyl 5-phosphate <=> L-Glutamate 5-semialdehyde. L-Glutamate 5-semialdehyde + Orthophosphate + NADP+ <=> L-Glutamyl 5-phosphate + NADPH + H+ (R03313, EC 1.2.1.41). Catalysed by glutamate-5-semialdehyde dehydrogenase: proA (IY71_09035).
(3) L-Glutamate 5-semialdehyde <=> (S)-1-Pyrroline-5-carboxylate. L-Glutamate 5-semialdehyde <=> (S)-1-Pyrroline-5-carboxylate + H2O (R03314). Non-enzymatic.
(4) (S)-1-Pyrroline-5-carboxylate <=> L-Proline. L-Proline + NADP+ <=> (S)-1-Pyrroline-5-carboxylate + NADPH + H+ (R01251, EC 1.5.1.2). Catalysed by pyrroline-5-carboxylate reductase: IY71_14915.

## Reaction sequence 36
(1) alpha-D-Glucose <=> alpha-D-Glucose 6-phosphate. ATP + alpha-D-Glucose <=> ADP + alpha-D-Glucose 6-phosphate (R01786, EC 2.7.1.2). Catalysed by glucokinase: IY71_16230.
(2) alpha-D-Glucose 6-phosphate <=> D-Glucose 1-phosphate. D-Glucose 1-phosphate <=> alpha-D-Glucose 6-phosphate (R00959, EC 5.4.2.2). Catalysed by phosphoglucomutase: IY71_00170.
(3) D-Glucose 1-phosphate <=> UDP-glucose. UTP + D-Glucose 1-phosphate <=> Diphosphate + UDP-glucose (R00289, EC 2.7.7.9). Catalysed by UTP--glucose-1-phosphate uridylyltransferase: IY71_11460.

## Reaction sequence 37
(1) Choline <=> Betaine aldehyde. Choline + Acceptor <=> Betaine aldehyde + Reduced acceptor (R01025, EC 1.1.99.1). Catalysed by choline dehydrogenase: IY71_02825.
(2) Betaine aldehyde <=> Betaine. Betaine aldehyde + NAD+ + H2O <=> Betaine + NADH + 2 H+ (R02565, EC 1.2.1.8). Catalysed by betaine-aldehyde dehydrogenase: IY71_02820. Alternatively: Betaine aldehyde + NADP+ + H2O <=> Betaine + NADPH + 2 H+ (R02566, EC 1.2.1.8). Catalysed by betaine-aldehyde dehydrogenase: IY71_02820.

## Reaction sequence 38
(1) Phosphatidylethanolamine <=> Phosphatidyl-N-methylethanolamine. S-Adenosyl-L-methionine + Phosphatidylethanolamine <=> S-Adenosyl-L-homocysteine + Phosphatidyl-N-methylethanolamine (R02056, EC 2.1.1.17). Catalysed by phosphatidylethanolamine/phosphatidyl-N-methylethanolamine N-methyltransferase: IY71_10745.
(2) Phosphatidyl-N-methylethanolamine <=> Phosphatidyl-N-dimethylethanolamine. S-Adenosyl-L-methionine + Phosphatidyl-N-methylethanolamine <=> S-Adenosyl-L-homocysteine + Phosphatidyl-N-dimethylethanolamine (R03424, EC 2.1.1.71). Catalysed by phosphatidylethanolamine/phosphatidyl-N-methylethanolamine N-methyltransferase: IY71_10745.

This pathway is Metabolic pathways - Brucella suis ZW043.
KEGG pathway bsw01100
